Nicotinate and nicotinamide metabolism - Pandoraea sp. XJJ-1
KEGG pathway panx00760
Organism: Pandoraea sp. XJJ-1 (Prokaryotes > Bacteria > Betaproteobacteria > Pandoraea)
Genes are placed on KEGG's reference pathway by orthology. The organism may not use every step.
Only part of this genome's gene assignments is listed here.
Class: Metabolism > Metabolism of cofactors and vitamins

NAD biosynthesis, aspartate => quinolinate => NAD (module M00115, partly present)
(1) L-Aspartate => Iminoaspartate. L-Aspartate + Oxygen <=> Iminoaspartate + Hydrogen peroxide (R00481, EC 1.4.3.16). Catalysed by L-aspartate oxidase: nadB (OYT13_19360).
(2) Iminoaspartate => Quinolinate. Quinolinate + 2 H2O + Orthophosphate <=> Iminoaspartate + Glycerone phosphate (R04292, EC 2.5.1.72). Catalysed by quinolinate synthase: nadA (OYT13_19370).
(3) Quinolinate => Nicotinate D-ribonucleotide. Nicotinate D-ribonucleotide + Diphosphate + CO2 <=> Quinolinate + 5-Phospho-alpha-D-ribose 1-diphosphate (R03348, EC 2.4.2.19). Catalysed by nicotinate-nucleotide pyrophosphorylase (carboxylating): nadC (OYT13_00085), nadC (OYT13_19365).
(4) Nicotinate D-ribonucleotide <=> Deamino-NAD+. Reaction R03005.
(5) Deamino-NAD+ => NAD+. Reaction R00189 or R00257.

Further reactions
  Nicotinate D-ribonucleotide <=> Nicotinate. Nicotinate D-ribonucleotide + Diphosphate + ADP + Orthophosphate <=> Nicotinate + 5-Phospho-alpha-D-ribose 1-diphosphate + ATP + H2O + H+ (R01724, EC 6.3.4.21). Catalysed by nicotinate phosphoribosyltransferase: pncB (OYT13_20900).
  Nicotinate D-ribonucleotide => Nicotinate D-ribonucleoside. Nicotinate D-ribonucleotide + H2O <=> Nicotinate D-ribonucleoside + Orthophosphate (R03346, EC 3.1.3.5). Catalysed by 5'/3'-nucleotidase: surE (OYT13_09035).
  Nicotinamide => Nicotinate. Nicotinamide + H2O <=> Nicotinate + Ammonia (R01268, EC 3.5.1.19). Catalysed by nicotinamidase/pyrazinamidase: pncA (OYT13_13030).
  Nicotinamide D-ribonucleotide => Nicotinamide-beta-riboside. Nicotinamide D-ribonucleotide + H2O <=> Nicotinamide-beta-riboside + Orthophosphate (R02323, EC 3.1.3.5). Catalysed by 5'/3'-nucleotidase: surE.
